SRR9219873.asm1 (Gibbons-Lab/2021_microbiome_course_data): Cofactor and Prosthetic Group Biosynthesis
Organism: an organism or community that the file does not name
160 reactions and 183 genes.
The model file names no subsystems; reactions are grouped by the subsystem or pathway that their identifiers have in BiGG, VMH, KEGG or MetaCyc, so a group may be only a fragment of its pathway.

- 4-aminobenzoyl-glutamate + H2O <=> 4-Aminobenzoate + L-Glutamate in the cytosol. P-aminobenzoyl-glutamate hydrolase, encoded by k141_37_163 and k141_37_164.
- 4-Aminobenzoate + 6-hydroxymethyl-dihydropterin pyrophosphate => Dihydropteroate + Diphosphate in the cytosol. Dihydropteroate synthase (EC 2.5.1.15), encoded by k141_109_91.
- ATP + Dihydropteroate + L-Glutamate => ADP + 7,8-Dihydrofolate + H+ + Phosphate in the cytosol. Dihydrofolate synthase (EC 6.3.2.12, 6.3.2.17), encoded by k141_116_65.
- 7,8-Dihydrofolate + H+ + NADPH <=> NADP+ + 5,6,7,8-Tetrahydrofolate in the cytosol. Dihydrofolate reductase (EC 1.5.1.3), encoded by k141_101_224 or k141_109_91 or k141_116_151 or k141_41_364 or k141_46_344.
- ATP + L-Cysteine + L-Glutamate => ADP + Gamma-L-Glutamyl-L-cysteine + H+ + Phosphate in the cytosol. Gamma-glutamylcysteine synthetase (EC 6.3.2.2), encoded by k141_46_479.
- ATP + Gamma-L-Glutamyl-L-cysteine + Glycine => ADP + Reduced glutathione + H+ + Phosphate in the cytosol. Glutathione synthetase (EC 6.3.2.3), encoded by k141_46_202.
- Formaldehyde + Reduced glutathione <=> Hydroxymethylglutathione in the cytosol. Formaldehyde glutathione ligase (spontaneous) (EC 4.4.1.22), spontaneous (no gene).
- Hydroxymethylglutathione + NAD+ <=> S-Formylglutathione + H+ + NADH in the cytosol. Formaldehyde dehydrogenase (EC 1.1.1.284), encoded by k141_134_133.
- S-Formylglutathione + H2O => Formate + Reduced glutathione + H+ in the cytosol. S-Formylglutathione hydralase (EC 3.1.2.12), encoded by k141_134_134 or k141_70_77.
- Oxidized glutathione + H+ + NADPH <=> 2 Reduced glutathione + NADP+ in the cytosol. Glutathione oxidoreductase (EC 1.8.1.7), encoded by k141_23_27 or k141_24_32 or k141_43_83 or (k141_24_32 and k141_41_315).
- ATP + L-Glutamate + TRNA (Glu) => AMP + L-Glutamyl-tRNA(Glu) + Diphosphate in the cytosol. Glutamyl-tRNA synthetase (EC 6.1.1.17, 6.1.1.24), encoded by k141_116_132 or k141_23_87.
- L-Glutamyl-tRNA(Glu) + H+ + NADPH => L-Glutamate 1-semialdehyde + NADP+ + TRNA (Glu) in the cytosol. Glutamyl-tRNA reductase (EC 1.2.1.70), encoded by k141_37_46.
- L-Glutamate 1-semialdehyde <=> 5-Amino-4-oxopentanoate in the cytosol. Glutamate-1-semialdehyde aminotransferase (EC 5.4.3.8), encoded by k141_101_326.
- 2 5-Amino-4-oxopentanoate => 2 H2O + H+ + Porphobilinogen in the cytosol. Porphobilinogen synthase (EC 4.2.1.24), encoded by k141_134_124.
- H2O + 4 Porphobilinogen => Hydroxymethylbilane + 4 Ammonium in the cytosol. Hydroxymethylbilane synthase (EC 2.5.1.61, 4.3.1.8), encoded by k141_86_50.
- Hydroxymethylbilane => H2O + Uroporphyrinogen III in the cytosol. Uroporphyrinogen-III synthase (EC 4.2.1.75), encoded by k141_24_165 or k141_86_51.
- 2 S-Adenosyl-L-methionine + Uroporphyrinogen III => 2 S-Adenosyl-L-homocysteine + Dihydrosirohydrochlorin + H+ in the cytosol. Uroporphyrinogen methyltransferase (EC 2.1.1.107), encoded by k141_24_165 or k141_86_52.
- Dihydrosirohydrochlorin + NAD+ => H+ + NADH + Sirohydrochlorin in the cytosol. Sirohydrochlorin dehydrogenase (NAD) (EC 1.3.1.76), encoded by k141_24_165.
- Fe2+ + Sirohydrochlorin => 3 H+ + Siroheme in the cytosol. Sirohydrochlorin ferrochelatase (EC 4.99.1.4), encoded by k141_24_165.
- 4 H+ + Uroporphyrinogen III => 4 CO2 + Coproporphyrinogen III in the cytosol. Uroporphyrinogen decarboxylase (uroporphyrinogen III) (EC 4.1.1.37), encoded by k141_102_10.
- Coproporphyrinogen III + 2 H+ + O2 => 2 CO2 + 2 H2O + Protoporphyrinogen IX in the cytosol. Coproporphyrinogen oxidase (O2 required) (EC 1.3.3.3), encoded by k141_116_161 or k141_46_194 or (k141_126_8 and k141_46_194).
- 1.5 O2 + Protoporphyrinogen IX => 3 H2O + Protoporphyrin in the cytosol. Protoporphyrinogen oxidase (aerobic) (EC 1.3.3.4), encoded by k141_37_48 or k141_86_1.
- Fe2+ + Protoporphyrin => 2 H+ + Protoheme in the cytosol. Ferrochelatase (EC 4.99.1.1), encoded by k141_116_156 or k141_134_20 or k141_32_3.
- Farnesyl diphosphate + H2O + Protoheme => Heme O C49H56FeN4O5 + Diphosphate in the cytosol. Heme O synthase (EC 2.5.1.-), encoded by k141_134_66.
- 3 Fumarate + Protoporphyrinogen IX => Protoporphyrin + 3 Succinate in the cytosol. Protoporphyrinogen oxidase (anaerobic) (EC 1.3.3.4), encoded by k141_86_1.
- 2 S-Adenosyl-L-methionine + Coproporphyrinogen III => 2 CO2 + 2 5'-Deoxyadenosine + 2 L-Methionine + Protoporphyrinogen IX in the cytosol. Oxygen Independent coproporphyrinogen-III oxidase (EC 1.3.98.3, 1.3.99.22), encoded by k141_126_8 or k141_46_194.
- 5'-Deoxyadenosine + H2O => 5'-deoxyribose + Adenine in the cytosol. 5'-deoxyadenosine nuclosidase, encoded by k141_101_331.
- L-Glutamate + 2-Oxo-3-hydroxy-4-phosphobutanoate <=> 2-Oxoglutarate + O-Phospho-4-hydroxy-L-threonine in the cytosol. O-Phospho-4-hydroxy-L-threonine:2-oxoglutarate aminotransferase (EC 2.6.1.52), encoded by k141_74_40.
- 2-Oxoglutarate + H+ + Thiamine diphosphate => CO2 + Succinate semialdehyde-thiamin diphosphate anion in the cytosol. 2-oxoglutarate decarboxylase (EC 4.1.1.71), encoded by k141_116_17.
- Isochorismate + Succinate semialdehyde-thiamin diphosphate anion => 2-Succinyl-6-hydroxy-2,4-cyclohexadiene-1-carboxylate + Pyruvate + Thiamine diphosphate in the cytosol. 2-succinyl-6-hydroxy-2,4-cyclohexadiene 1-carboxylate synthase, encoded by k141_116_17.
- 2-Succinyl-6-hydroxy-2,4-cyclohexadiene-1-carboxylate => H2O + O-Succinylbenzoate in the cytosol. O-succinylbenzoate-CoA synthase (EC 4.2.1.113), encoded by k141_116_14.
- ATP + CoA + O-Succinylbenzoate => AMP + Diphosphate + O-Succinylbenzoyl-CoA in the cytosol. O-succinylbenzoate-CoA ligase (EC 6.2.1.26), encoded by k141_101_213 or k141_116_13.
- H+ + O-Succinylbenzoyl-CoA => 1,4-dihydroxy-2-napthoyl-CoA + H2O in the cytosol. 1,4-dihydroxy-2-napthoyl-CoA synthase, encoded by k141_116_15.
- 1,4-dihydroxy-2-napthoyl-CoA + H2O => CoA + 1,4-Dihydroxy-2-naphthoate + H+ in the cytosol. 1,4-dihydroxy-2-napthoyl-CoA thioesterase, encoded by k141_23_143 or k141_41_284.
- 1,4-Dihydroxy-2-naphthoate + All-trans-Octaprenyl diphosphate => 2-Demethylmenaquinone 8 + CO2 + H+ + Diphosphate in the cytosol. 1,4-dihydroxy-2-naphthoate octaprenyltransferase, encoded by k141_129_35.
- 2-Demethylmenaquinone 8 + S-Adenosyl-L-methionine => S-Adenosyl-L-homocysteine + H+ + Menaquinone 8 in the cytosol. S-adenosylmethione:2-demethylmenaquinone methyltransferase, encoded by k141_86_16.
- L-Aspartate + Menaquinone 8 => H+ + Iminoaspartate + Menaquinol 8 in the cytosol. L-aspartate oxidase, encoded by k141_116_312.
- Dihydroxyacetone phosphate + Iminoaspartate => 2 H2O + Phosphate + Quinolinate in the cytosol. Quinolinate synthase (EC 2.5.1.72), encoded by k141_23_150.
- 2 H+ + 5-Phospho-alpha-D-ribose 1-diphosphate + Quinolinate => CO2 + Nicotinate D-ribonucleotide + Diphosphate in the cytosol. Nicotinate-nucleotide diphosphorylase (carboxylating) (EC 2.4.2.19), encoded by k141_101_281.
- 1,4-Dihydroxy-2-naphthoate + H+ + All-trans-Octaprenyl diphosphate => 2-Demethylmenaquinol 8 + CO2 + Diphosphate in the cytosol. 1,4-dihydroxy-2-naphthoate octaprenyltransferase (EC 2.5.1.74), encoded by k141_46_431 or k141_73_63.
- 2-Demethylmenaquinol 8 + S-Adenosyl-L-methionine => S-Adenosyl-L-homocysteine + H+ + Menaquinol 8 in the cytosol. S-adenosylmethione:2-demthylmenaquinole methyltransferase (menaquinone 8) (EC 2.1.1.163), encoded by k141_86_16.
- O-Succinylbenzoyl-CoA => CoA + 1,4-Dihydroxy-2-naphthoate in the cytosol. Naphthoate synthase (EC 4.1.3.36), encoded by k141_101_212 or k141_116_15.
- Glyceraldehyde 3-phosphate + H+ + Pyruvate => CO2 + 1-deoxy-D-xylulose 5-phosphate in the cytosol. 1-deoxy-D-xylulose 5-phosphate synthase (EC 2.2.1.7), encoded by k141_134_74.
- 1-deoxy-D-xylulose 5-phosphate + H+ + NADPH => 2-C-methyl-D-erythritol 4-phosphate + NADP+ in the cytosol. 1-deoxy-D-xylulose reductoisomerase (EC 1.1.1.267), encoded by k141_101_343.
- 2-C-methyl-D-erythritol 4-phosphate + CTP + H+ => 4-(cytidine 5'-diphospho)-2-C-methyl-D-erythritol + Diphosphate in the cytosol. 2-C-methyl-D-erythritol 4-phosphate cytidylyltransferase (EC 2.7.7.60), encoded by k141_46_423 or k141_46_424.
- 4-(cytidine 5'-diphospho)-2-C-methyl-D-erythritol + ATP => 2-phospho-4-(cytidine 5'-diphospho)-2-C-methyl-D-erythritol + ADP + H+ in the cytosol. 4-(cytidine 5'-diphospho)-2-C-methyl-D-erythritol kinase (EC 2.7.1.148), encoded by k141_37_44.
- 2-phospho-4-(cytidine 5'-diphospho)-2-C-methyl-D-erythritol => 2-C-methyl-D-erythritol 2,4-cyclodiphosphate + CMP in the cytosol. 2-C-methyl-D-erythritol 2,4-cyclodiphosphate synthase (EC 4.6.1.12), encoded by k141_46_424.
- 2-C-methyl-D-erythritol 2,4-cyclodiphosphate + NADH => 1-hydroxy-2-methyl-2-(E)-butenyl 4-diphosphate + H2O + NAD+ in the cytosol. 2C-methyl-D-erythritol 2,4 cyclodiphosphate dehydratase, encoded by k141_116_253.
- 1-hydroxy-2-methyl-2-(E)-butenyl 4-diphosphate + H+ + NADH => Dimethylallyl diphosphate + H2O + NAD+ in the cytosol. 1-hydroxy-2-methyl-2-(E)-butenyl 4-diphosphate reductase (dmpp) (EC 1.17.1.2), encoded by k141_101_205 or k141_74_44.
- Dimethylallyl diphosphate + Isopentenyl diphosphate => Geranyl diphosphate + Diphosphate in the cytosol. Dimethylallyltranstransferase (EC 2.5.1.1), encoded by k141_109_81 or k141_134_73.
- Geranyl diphosphate + Isopentenyl diphosphate => Farnesyl diphosphate + Diphosphate in the cytosol. Geranyltranstransferase (EC 2.5.1.10), encoded by k141_101_344 or k141_109_81 or k141_134_73.
- Farnesyl diphosphate + 5 Isopentenyl diphosphate => All-trans-Octaprenyl diphosphate + 5 Diphosphate in the cytosol. Octaprenyl pyrophosphate synthase (EC 2.5.1.90), encoded by k141_109_81.
- 4-Hydroxybenzoate + All-trans-Octaprenyl diphosphate => 3-Octaprenyl-4-hydroxybenzoate + Diphosphate in the cytosol. Hydroxybenzoate octaprenyltransferase (EC 2.5.1.39), encoded by k141_129_35.
- 3-Octaprenyl-4-hydroxybenzoate + H+ => 2-Octaprenylphenol + CO2 in the cytosol. Octaprenyl-hydroxybenzoate decarboxylase (EC 4.1.1.98), encoded by k141_116_61 or k141_46_431 or k141_86_8 or (k141_116_61 and k141_86_8).
- 2-Octaprenylphenol + 0.5 O2 => 2-Octaprenyl-6-hydroxyphenol in the cytosol. 2-Octaprenylphenol hydroxylase, encoded by k141_86_14.
- 2-Octaprenylphenol + H+ + NADPH + O2 => 2-Octaprenyl-6-hydroxyphenol + H2O + NADP+ in the cytosol. 2-Octaprenylphenol hydroxylase (NADPH), encoded by k141_46_250.
- Farnesyl diphosphate + 8 Isopentenyl diphosphate + H+ => 8 Diphosphate + Undecaprenyl diphosphate in the cytosol. Undecaprenyl diphosphate synthase (EC 2.5.1.31), encoded by k141_101_344 or (k141_101_344 and k141_109_81).
- Isopentenyl diphosphate <=> Dimethylallyl diphosphate in the cytosol. Isopentenyl-diphosphate D-isomerase (EC 5.3.3.2), encoded by k141_43_88 or k141_46_266.
- 1-hydroxy-2-methyl-2-(E)-butenyl 4-diphosphate + H+ + NADH => H2O + Isopentenyl diphosphate + NAD+ in the cytosol. 1-hydroxy-2-methyl-2-(E)-butenyl 4-diphosphate reductase (ipdp) (EC 1.17.1.2), encoded by k141_101_205 or k141_74_44.
- 1-deoxy-D-xylulose 5-phosphate + NAD+ + O-Phospho-4-hydroxy-L-threonine => CO2 + 2 H2O + H+ + NADH + Pyridoxine 5'-phosphate + Phosphate in the cytosol. Pyridoxine 5'-phosphate synthase, encoded by k141_101_228 or (k141_101_228 and k141_116_302).
- O2 + Pyridoxine 5'-phosphate => Hydrogen peroxide + Pyridoxal 5'-phosphate in the cytosol. Pyridoxine 5'-phosphate oxidase (EC 1.4.3.5), encoded by k141_41_331.
- D-Alanine + Pyridoxal 5'-phosphate => Pyridoxamine 5'-phosphate + Pyruvate in the cytosol. D-alanine transaminase, encoded by k141_116_289 or k141_45_13 or (k141_116_289 and k141_45_13).
- H2O + O2 + Pyridoxamine 5'-phosphate => Hydrogen peroxide + Ammonium + Pyridoxal 5'-phosphate in the cytosol. Pyridoxamine 5'-phosphate oxidase (EC 1.4.3.5), encoded by k141_41_331.
- L-Alanine + Pyridoxal 5'-phosphate => Pyridoxamine 5'-phosphate + Pyruvate in the cytosol. Alanine transaminase, encoded by k141_116_289 or k141_45_13 or (k141_116_289 and k141_45_13).
- H2O + Pyridoxal 5'-phosphate => Phosphate + Pyridoxal in the cytosol. Pyridoxal 5-phosphate phosphatase (EC 3.1.3.74), encoded by k141_134_48 or k141_23_166 or k141_23_82 or k141_86_23.
- ATP + Pyridoxal => ADP + H+ + Pyridoxal 5'-phosphate in the cytosol. Pyridoxal kinase (EC 2.7.1.35), encoded by k141_116_144 or k141_41_333.
- H2O + Pyridoxine 5'-phosphate => Phosphate + Pyridoxine in the cytosol. Pyridoxine 5-phosphate phosphatase (EC 3.1.3.74), encoded by k141_23_166.
- ATP + Pyridoxine => ADP + H+ + Pyridoxine 5'-phosphate in the cytosol. Pyridoxine kinase (EC 2.7.1.35), encoded by k141_116_144 or k141_41_333.
- ATP + L-Cysteine + 1-deoxy-D-xylulose 5-phosphate + L-Tyrosine => 4-Hydroxy-benzyl alcohol + 4-Methyl-5-(2-phosphoethyl)-thiazole + L-Alanine + AMP + CO2 + H2O + H+ + Diphosphate in the cytosol. Thiazole phosphate synthesis, encoded by k141_102_17 or k141_116_268 or k141_134_79 or k141_41_290 or k141_45_63 or (k141_102_15 and k141_116_268) or (k141_102_15 and k141_134_71) or (k141_102_15 and k141_41_290) or (k141_116_268 and k141_45_63) or (k141_41_290 and k141_45_63) or (k141_102_17 and k141_116_268 and k141_134_71) or (k141_102_15 and k141_102_17 and k141_102_18 and k141_116_268 and k141_134_71) or (k141_102_15 and k141_102_17 and k141_102_18 and k141_134_70 and k141_134_71) or (k141_102_15 and k141_102_16 and k141_102_17 and k141_102_18 and k141_116_268 and k141_134_71).
- 2-Methyl-4-amino-5-hydroxymethylpyrimidine diphosphate + 4-Methyl-5-(2-phosphoethyl)-thiazole + H+ => Diphosphate + Thiamin monophosphate in the cytosol. Thiamine-phosphate diphosphorylase (EC 2.5.1.3), encoded by k141_102_14 or k141_70_24.
- ATP + Thiamin monophosphate => ADP + Thiamine diphosphate in the cytosol. Thiamine-phosphate kinase (EC 2.7.4.16), encoded by k141_134_71 or k141_134_79.
- H2O + Thiamine diphosphate => H+ + Phosphate + Thiamin monophosphate in the cytosol. Thiamin pyrophosphatase (EC 3.6.1.-, 3.6.1.15), encoded by k141_128_108 or k141_46_195.
- L-Cysteine + Dethiobiotin <=> L-Alanine + Biotin + 2 H+ in the cytosol. Biotin synthase (ala-L producing), encoded by k141_23_231.
- Dethiobiotin + 2 Sulfur <=> Biotin + Hydrogen sulfide in the cytosol. Biotin synthase (EC 2.8.1.6), encoded by k141_23_231.
- 2-Oxoglutarate + H+ + Isochorismate => 2-succinyl-5-enolpyruvyl-6-hydroxy-3-cyclohexene-1-carboxylate + CO2 in the cytosol. 2-succinyl-5-enolpyruvyl-6-hydroxy-3-cyclohexene-1-carboxylate synthase (EC 2.2.1.9), encoded by k141_116_17.
- 2-succinyl-5-enolpyruvyl-6-hydroxy-3-cyclohexene-1-carboxylate => 2-Succinyl-6-hydroxy-2,4-cyclohexadiene-1-carboxylate + Pyruvate in the cytosol. 2-succinyl-6-hydroxy-2,4-cyclohexadiene 1-carboxylate synthase (EC 4.2.99.20), encoded by k141_116_16 or k141_116_17.
- H2O + O-Phospho-4-hydroxy-L-threonine => 4-Hydroxy-L-threonine + Phosphate in the cytosol. 4-Hydroxy-L-threonine synthase (EC 4.2.3.1), encoded by k141_101_181.
- 4-Hydroxy-L-threonine + ATP => ADP + H+ + O-Phospho-4-hydroxy-L-threonine in the cytosol. 4-Hydroxy-L-threonine kinase (EC 2.7.1), encoded by k141_101_180.
- Chorismate + L-Glutamine => 4-amino-4-deoxychorismate + L-Glutamate in the cytosol. 4-amino-4-deoxychorismate synthase (EC 2.6.1.85), encoded by k141_24_173 or k141_41_160 or (k141_24_173 and k141_41_160).
- 4-amino-4-deoxychorismate => 4-Aminobenzoate + H+ + Pyruvate in the cytosol. 4-aminobenzoate synthase (EC 4.1.3.38), encoded by k141_128_70 or k141_128_71 or k141_129_34 or k141_24_173 or k141_41_160.
- Adenosyl cobinamide + ATP => Adenosyl cobinamide phosphate + ADP + H+ in the cytosol. Adenosyl cobinamide kinase (EC 2.7.1.156), encoded by k141_128_80 or k141_26_62.
- 5-amino-1-(5-phospho-D-ribosyl)imidazole + H2O + NAD+ => 4-Amino-2-methyl-5-phosphomethylpyrimidine + 2 Formate + 3 H+ + NADH in the cytosol. 4-amino-2-methyl-5-phosphomethylpyrimidine synthetase, encoded by k141_102_13.
- 4-Amino-2-methyl-5-phosphomethylpyrimidine + ATP => 2-Methyl-4-amino-5-hydroxymethylpyrimidine diphosphate + ADP in the cytosol. Phosphomethylpyrimidine kinase (EC 2.7.4.7), encoded by k141_70_24.
- 2-Methyl-4-amino-5-hydroxymethylpyrimidine diphosphate + H2O => 4-Amino-2-methyl-5-phosphomethylpyrimidine + H+ + Phosphate in the cytosol. 2-Methyl-4-amino-5-hydroxymethylpyrimidine diphosphatase, encoded by k141_128_108 or k141_134_48.
- L-Aspartate + H+ => Beta-Alanine + CO2 in the cytosol. Aspartate 1-decarboxylase (EC 4.1.1.11, 4.1.1.15), encoded by k141_101_303 or k141_4_1.
- Beta-Alanine + ATP + (R)-Pantoate => AMP + H+ + (R)-Pantothenate + Diphosphate in the cytosol. Pantothenate synthase (EC 6.3.2.1), encoded by k141_101_306.
- ATP + (R)-Pantothenate => D-4'-Phosphopantothenate + ADP + H+ in the cytosol. Pantothenate kinase (EC 2.7.1.33), encoded by k141_89_3.
- D-4'-Phosphopantothenate + CTP + L-Cysteine => N-((R)-4-Phosphopantothenoyl)-L-cysteine + CMP + H+ + Diphosphate in the cytosol. Phosphopantothenate-cysteine ligase (EC 6.3.2.5), encoded by k141_43_57.
- N-((R)-4-Phosphopantothenoyl)-L-cysteine + H+ => CO2 + Pantetheine 4'-phosphate in the cytosol. Phosphopantothenoylcysteine decarboxylase (EC 4.1.1.36), encoded by k141_43_57.
- ATP + H+ + Pantetheine 4'-phosphate => Dephospho-CoA + Diphosphate in the cytosol. Pantetheine-phosphate adenylyltransferase (EC 2.7.7.3), encoded by k141_43_62.
- ATP + Dephospho-CoA => ADP + CoA + H+ in the cytosol. Dephospho-CoA kinase (EC 2.7.1.24), encoded by k141_101_276.
- L-Aspartate + Ubiquinone-8 => H+ + Iminoaspartate + Ubiquinol-8 in the cytosol. L-aspartate oxidase, encoded by k141_116_312.
- L-Aspartate + Fumarate => H+ + Iminoaspartate + Succinate in the cytosol. L-aspartate oxidase (EC 1.5.99), encoded by k141_116_312.
- L-Aspartate + O2 => Hydrogen peroxide + H+ + Iminoaspartate in the cytosol. L-aspartate oxidase (EC 1.4.3.16), encoded by k141_116_312.
- S-Adenosyl-L-methionine + Dethiobiotin + Sulfur => Biotin + 5'-Deoxyadenosine + H+ + L-Methionine in the cytosol. Biotin synthase (EC 2.8.1.6), encoded by k141_23_231.
- Chorismate => 4-Hydroxybenzoate + Pyruvate in the cytosol. Chorismate pyruvate lyase (EC 4.1.3.40), encoded by k141_128_70 or k141_129_34.
- ATP + Cob-I-yrinate-a-c-diamide + H+ <=> Adenosyl-cobyrinate-a-c-diamide + Inorganic triphosphate in the cytosol. Cob I yrinate a c diamide adenosyltransferase 1, encoded by k141_37_105.
- ATP + Cob-I-yrinate-a-c-diamide + H2O => Adenosyl-cobyrinate-a-c-diamide + Phosphate + Diphosphate in the cytosol. Cob I yrinate a c diamide adenosyltransferase 2, encoded by k141_116_192.
- D-Ribulose 5-phosphate => 3,4-dihydroxy-2-butanone 4-phosphate + Formate in the cytosol. 3,4-Dihydroxy-2-butanone-4-phosphate synthase (EC 4.1.99.12), encoded by k141_37_114 or k141_46_79.
- 4-(1-D-Ribitylamino)-5-aminouracil + 3,4-dihydroxy-2-butanone 4-phosphate => 6,7-Dimethyl-8-(1-D-ribityl)lumazine + 2 H2O + Phosphate in the cytosol. Riboflavin synthase (EC 2.5.1.78, 2.5.1.9), encoded by k141_134_81 or k141_41_306 or (k141_134_81 and k141_41_306).
- 2 6,7-Dimethyl-8-(1-D-ribityl)lumazine => 4-(1-D-Ribitylamino)-5-aminouracil + Riboflavin C17H20N4O6 in the cytosol. Riboflavin synthase (EC 2.5.1.9), encoded by k141_134_81 or k141_41_306 or (k141_134_81 and k141_41_306).
- H+ + NADPH + Riboflavin C17H20N4O6 => NADP+ + Reduced riboflavin in the cytosol. Flavin reductase (EC 1.5.1.30, 1.5.1.41), encoded by k141_86_7 or (k141_46_405 and k141_46_406).
- H+ + NADH + Riboflavin C17H20N4O6 => NAD+ + Reduced riboflavin in the cytosol. Flavin reductase (NAD) (EC 1.5.1.36, 1.5.1.41), encoded by k141_120_57 or k141_86_7.
- ATP + Riboflavin C17H20N4O6 => ADP + FMN C17H19N4O9P + H+ in the cytosol. Riboflavin kinase (EC 2.7.1.26), encoded by k141_101_201.
- ATP + FMN C17H19N4O9P + H+ => FAD + Diphosphate in the cytosol. FMN adenylyltransferase (EC 2.7.7.2), encoded by k141_101_201.
- FMN C17H19N4O9P + H+ + NADH => Reduced FMN + NAD+ in the cytosol. FMN reductase (EC 1.5.1.-, 1.5.1.36, 1.5.1.39, 1.5.1.41, 1.5.1.42), encoded by k141_120_57 or k141_32_71 or k141_73_55 or k141_86_7.
- FMN C17H19N4O9P + H+ + NADPH => Reduced FMN + NADP+ in the cytosol. FMN reductase (EC 1.5.1.-, 1.5.1.38, 1.5.1.39), encoded by k141_32_71 or k141_86_7 or (k141_46_405 and k141_46_406).
- 2,3-dihydroxybenzoylserine + H2O => 2,3-Dihydroxybenzoate + L-Serine in the cytosol. 2,3-dihydroxybenzoylserine hydrolase, no gene assigned.
- 2,3-Dihydro-2,3-dihydroxybenzoate + NAD+ <=> 2,3-Dihydroxybenzoate + H+ + NADH in the cytosol. 2,3-dihydro-2,3-dihydroxybenzoate dehydrogenase (EC 1.3.1.28), encoded by k141_128_67 or k141_23_15.
- 2,3-Dihydroxybenzoate + ATP + H+ => (2,3-Dihydroxybenzoyl)adenylate + Diphosphate in the cytosol. 2,3-dihydroxybenzoate adenylate synthase (EC 2.7.7.58), encoded by k141_23_13.
- 3 (2,3-Dihydroxybenzoyl)adenylate + 3 L-seryl-AMP => 6 AMP + Enterochelin + 10 H+ in the cytosol. Enterochelin synthase, encoded by k141_23_1.
- ATP + H+ + L-Serine <=> Diphosphate + L-seryl-AMP in the cytosol. (L-seryl)adenylate synthase, encoded by k141_23_5.
- Dihydromonapterin + H+ + NADPH => NADP+ + Tetrahydromonapterin in the cytosol. Dihydromonapterin reductase, encoded by k141_41_364.
- 2 S-Adenosyl-L-methionine + Dethiobiotin + Sulfur => Biotin + 2 5'-Deoxyadenosine + 2 L-Methionine in the cytosol. DTBTST, encoded by k141_23_231.
- ATP + 1-deoxy-D-xylulose => ADP + 1-deoxy-D-xylulose 5-phosphate + H+ in the cytosol. 1-Deoxy-D-xylulose kinase (EC 2.7.1), encoded by k141_43_129.
- D-Erythrose 4-phosphate + H2O + NAD+ <=> 4-Phospho-D-erythronate + 2 H+ + NADH in the cytosol. Erythrose 4-phosphate dehydrogenase (EC 1.2.1.72), encoded by k141_41_192 or k141_46_226.
- 4-Phospho-D-erythronate + NAD+ <=> H+ + NADH + 2-Oxo-3-hydroxy-4-phosphobutanoate in the cytosol. Erythronate 4-phosphate (4per) dehydrogenase (EC 1.1.1.290), encoded by k141_116_70 or k141_46_244.
- FAD + H+ + NADH => FADH2 + NAD+ in the cytosol. FAD reductase (EC 1.5.1.36, 1.5.1.37, 1.5.1.45), encoded by k141_86_7.
- FAD + H+ + NADPH => FADH2 + NADP+ in the cytosol. FAD reductase (EC 1.5.1.30, 1.5.1.45), encoded by k141_46_405 and k141_46_406.
- ATP + GDP => AMP + H+ + Guanosine 3',5'-bis(diphosphate) in the cytosol. GDP diphosphokinase (EC 2.7.6.5), encoded by k141_43_26 or k141_46_384.
- H2O + Guanosine 3',5'-bis(diphosphate) => GDP + Diphosphate in the cytosol. Guanosine-3',5'-bis(diphosphate) 3'-diphosphatase (EC 3.1.7.2), encoded by k141_43_26 or k141_46_385.
- Reduced glutathione + H2O => Cys Gly + L-Glutamate in the periplasm. Glutathione hydralase (periplasmic) (EC 3.4.19.13), encoded by k141_24_89.
- GTP + H2O => 2-Amino-4-hydroxy-6-(erythro-1,2,3-trihydroxypropyl)dihydropteridine triphosphate + Formate + H+ in the cytosol. GTP cyclohydrolase I (EC 3.5.4.16), encoded by k141_101_314 or k141_70_76.
- 2-Amino-4-hydroxy-6-(erythro-1,2,3-trihydroxypropyl)dihydropteridine triphosphate + H2O => Dihydroneopterin monophosphate + H+ + Diphosphate in the cytosol. Dihydroneopterin triphosphate pyrophosphatase (EC 3.6.1.67), encoded by k141_101_273 or k141_134_12 or k141_41_103 or k141_41_211 or k141_46_341 or k141_86_27.
- Dihydroneopterin monophosphate + H2O => Dihydroneopterin + Phosphate in the cytosol. Dihydroneopterin monophosphate dephosphorylase (EC 3.6.1.-), encoded by k141_134_113 or k141_134_12 or k141_24_28 or k141_41_103 or k141_46_341 or k141_86_27.
- Dihydroneopterin <=> 6-hydroxymethyl dihydropterin + Glycolaldehyde in the cytosol. Dihydroneopterin aldolase reversible (EC 4.1.2.25), encoded by k141_46_68 or k141_73_81.
- 6-hydroxymethyl dihydropterin + ATP => 6-hydroxymethyl-dihydropterin pyrophosphate + AMP + H+ in the cytosol. 6-hydroxymethyl-dihydropterin pyrophosphokinase (EC 2.7.6.3), encoded by k141_101_314 or k141_109_91.
- GTP + 3 H2O => 2,5-Diamino-6-(ribosylamino)-4-(3H)-pyrimidinone 5'-phosphate + Formate + 2 H+ + Diphosphate in the cytosol. GTP cyclohydrolase II (25drapp) (EC 3.5.4.25), encoded by k141_37_114 or k141_46_79.
- 2,5-Diamino-6-(ribosylamino)-4-(3H)-pyrimidinone 5'-phosphate + H2O + H+ => 5-Amino-6-(5'-phosphoribosylamino)uracil + Ammonium in the cytosol. Diaminohydroxyphosphoribosylaminopryrimidine deaminase (25drapp) (EC 3.5.4.26), encoded by k141_134_82.
- 5-Amino-6-(5'-phosphoribosylamino)uracil + H+ + NADPH => 5-Amino-6-(5'-phosphoribitylamino)uracil + NADP+ in the cytosol. 5-amino-6-(5-phosphoribosylamino)uracil reductase (EC 1.1.1.193), encoded by k141_134_82.
- 5-Amino-6-(5'-phosphoribitylamino)uracil + H2O => 4-(1-D-Ribitylamino)-5-aminouracil + Phosphate in the cytosol. Pyrimidine phosphatase (EC 3.1.3.-, 3.1.3.104), encoded by k141_129_5 or k141_134_81 or k141_45_43 or k141_86_37.
- ATP + GTP => AMP + Guanosine 3'-diphosphate 5'-triphosphate + H+ in the cytosol. GTP diphosphokinase (EC 2.7.6.5), encoded by k141_43_26 or k141_46_384.
- Guanosine 3'-diphosphate 5'-triphosphate + H2O => GTP + Diphosphate in the cytosol. Guanosine 3'-diphosphate 5'-triphosphate 3'-diphosphatase (EC 3.1.7.2), encoded by k141_43_26 or k141_46_385.
- Guanosine 3'-diphosphate 5'-triphosphate + H2O => H+ + Phosphate + Guanosine 3',5'-bis(diphosphate) in the cytosol. Guanosine-5'-triphosphate,3'-diphosphate diphosphatase (EC 3.6.1.11, 3.6.1.40), encoded by k141_116_236 or k141_121_19.
- 4-Methyl-5-(2-hydroxyethyl)-thiazole + ATP => 4-Methyl-5-(2-phosphoethyl)-thiazole + ADP + H+ in the cytosol. Hydroxyethylthiazole kinase (EC 2.7.1.50), encoded by k141_134_70 or k141_70_25.
- 4-Amino-5-hydroxymethyl-2-methylpyrimidine + ATP => 4-Amino-2-methyl-5-phosphomethylpyrimidine + ADP + H+ in the cytosol. Hydroxymethylpyrimidine kinase (ATP) (EC 2.7.1.49), encoded by k141_116_139 or k141_116_144 or k141_41_333 or k141_70_24.
- Chorismate <=> Isochorismate in the cytosol. Isochorismate synthase (EC 5.4.4.2), encoded by k141_116_18 or k141_23_12.
- H2O + Isochorismate => 2,3-Dihydro-2,3-dihydroxybenzoate + Pyruvate in the cytosol. Isochorismatase (EC 3.3.2.1), encoded by k141_23_14.
- ATP + Lipoate + H+ => Lipoyl-AMP + Diphosphate in the cytosol. Lipoate-ATP adenylate transferase (EC 2.7.7.63, 6.3.1.20), encoded by k141_101_157.
- Lipoyl-AMP => AMP + Lipoate (protein bound) in the cytosol. Lipoyl-adenylate protein ligase, encoded by k141_101_157.
- ATP + L-Threonine => ADP + H+ + L-Threonine O-3-phosphate in the cytosol. L threonine kinase (EC 2.7.1.177), encoded by k141_101_159.
- H+ + L-Threonine O-3-phosphate => D-1-Aminopropan-2-ol O-phosphate + CO2 in the cytosol. L threonine phosphate decarboxylase (EC 4.1.1.81), encoded by k141_26_49.
- 3-Methyl-2-oxobutanoate + H2O + 5,10-Methylenetetrahydrofolate => 2-Dehydropantoate + 5,6,7,8-Tetrahydrofolate in the cytosol. 3-methyl-2-oxobutanoate hydroxymethyltransferase (EC 2.1.2.11), encoded by k141_101_307.
- 2-Dehydropantoate + H+ + NADPH => NADP+ + (R)-Pantoate in the cytosol. 2-dehydropantoate 2-reductase (EC 1.1.1.169), encoded by k141_121_23 or k141_134_69.
- H2O + NAD+ => AMP + 2 H+ + NMN in the cytosol. NAD diphosphatase (EC 3.6.1.22, 3.6.1.9), encoded by k141_102_11 or k141_116_137.
- ATP + H+ + NMN => NAD+ + Diphosphate in the cytosol. Nicotinamide-nucleotide adenylyltransferase (EC 2.7.7.1, 2.7.7.18), encoded by k141_101_161 or k141_23_57.
- H2O + NMN => Ammonium + Nicotinate D-ribonucleotide in the cytosol. Nicotinamide-nucleotide amidase (EC 3.5.1.42), encoded by k141_46_471.
- H2O + NMN => H+ + Nicotinamide + Alpha-D-Ribose 5-phosphate in the cytosol. NMN nucleosidase (EC 3.2.2.14), encoded by k141_23_69.
- H2O + Nicotinamide => Nicotinate + Ammonium in the cytosol. Nicotinamidase (EC 3.5.1.19), encoded by k141_32_13 or k141_41_203.
- ATP + H2O + Nicotinate + 5-Phospho-alpha-D-ribose 1-diphosphate => ADP + Nicotinate D-ribonucleotide + Phosphate + Diphosphate in the cytosol. Nicotinic acid mononucleotide pyrophosphorylase (EC 6.3.4.21), encoded by k141_74_64.
- ATP + NAD+ => ADP + H+ + NADP+ in the cytosol. NAD kinase (EC 2.7.1.23), encoded by k141_79_36.
- ATP + Deamino-NAD+ + Ammonium => AMP + H+ + NAD+ + Diphosphate in the cytosol. NAD synthase (nh3) (EC 6.3.1.5, 6.3.5.1), encoded by k141_41_230.
- H2O + NMN => Phosphate + N Ribosylnicotinamide in the extracellular space. Nmn hydrolysis (EC 3.1.3.-, 3.1.3.5), encoded by k141_46_404.
- ATP + Pyridoxamine => ADP + H+ + Pyridoxamine 5'-phosphate in the cytosol. Pyridoxamine kinase (EC 2.7.1.35), encoded by k141_116_144 or k141_41_333.
- ATP + N Ribosylnicotinamide => ADP + H+ + NMN in the cytosol. Ribosylnicotinamide kinase (EC 2.7.1.22), encoded by k141_101_161.
- ATP + Thiamin => ADP + H+ + Thiamin monophosphate in the cytosol. Thiamine kinase (EC 2.7.1.89), encoded by k141_128_80.
- S-Adenosyl-L-methionine + NADPH + L-Tyrosine => P-Cresol + 5'-Deoxyadenosine + Dehydroglycine + H+ + L-Methionine + NADP+ in the cytosol. Tyrosine lyase (EC 4.1.99.19), encoded by k141_102_17.
- FADH2 + 2 Iron (Fe3+) => FAD + 2 Fe2+ + 2 H+ in the cytosol. Fe(III) reduction, encoded by k141_86_7.
- [3Fe-4S] damaged iron-sulfur cluster + Fe2+ => [4Fe-4S] iron-sulfur cluster in the cytosol. Iron-sulfur cluster repair, encoded by k141_21_7.
- 2 [4Fe-4S] iron-sulfur cluster + Hydrogen peroxide + 2 H+ => 2 [3Fe-4S] damaged iron-sulfur cluster + 2 Iron (Fe3+) + 2 H2O in the cytosol. Iron-sulfur cluster damage (peroxide, spontaneous), spontaneous (no gene).

Genes: k141_128_108, k141_134_48, k141_37_163, k141_37_164, k141_101_180, k141_101_181, k141_101_331, k141_128_70, k141_128_71, k141_129_34, k141_24_173, k141_41_160, k141_128_80, k141_26_62, k141_116_289, k141_45_13, k141_86_16, k141_102_13, k141_134_82, k141_101_303, k141_4_1, k141_116_312, k141_23_231, k141_37_44, k141_37_105, k141_116_192, k141_116_161, k141_46_194, k141_126_8, k141_37_114, k141_46_79, k141_128_67, k141_23_15, k141_23_13, k141_101_224, k141_109_91, k141_116_151, k141_41_364, k141_46_344, k141_116_65, k141_129_35, k141_46_431, k141_73_63, k141_116_15, k141_23_143, k141_41_284, k141_46_68, k141_73_81, k141_109_81, k141_134_73, k141_101_205, k141_74_44, k141_134_113, k141_134_12, k141_24_28, k141_41_103, k141_46_341, k141_86_27, k141_101_273, k141_41_211, k141_101_276, k141_121_23, k141_134_69, k141_101_343, k141_134_74, k141_43_129, k141_41_192, k141_46_226, k141_23_1, k141_86_7, k141_46_405, k141_46_406, k141_134_133, k141_116_156, k141_134_20, k141_32_3, k141_21_7, k141_120_57, k141_101_201, k141_32_71, k141_73_55, k141_101_326, k141_43_26, k141_46_384, k141_46_385, k141_46_479, k141_37_46, k141_116_132, k141_23_87, k141_101_344, k141_23_27, k141_24_32, k141_43_83, k141_41_315, k141_24_89, k141_46_202, k141_101_314, k141_70_76, k141_116_236, k141_121_19, k141_134_66, k141_134_70, k141_70_25, k141_86_50, k141_116_139, k141_116_144, k141_41_333, k141_70_24, k141_116_18, k141_23_12, k141_23_14, k141_43_88, k141_46_266, k141_101_157, k141_101_159, k141_116_253, k141_46_424, k141_46_423, k141_101_307, k141_102_11, k141_116_137, k141_79_36, k141_41_230, k141_74_64, k141_101_161, k141_23_57, k141_46_471, k141_23_69, k141_46_404, k141_32_13, k141_41_203, k141_101_281, k141_101_212, k141_74_40, k141_116_61, k141_86_8, k141_86_14, k141_46_250, k141_116_17, k141_101_306, k141_41_331, k141_101_228, k141_116_302, k141_23_166, k141_116_70, k141_46_244, k141_129_5, k141_134_81, k141_45_43, k141_86_37, k141_89_3, k141_134_124, k141_43_57, k141_37_48, k141_86_1, k141_43_62, k141_23_82, k141_86_23, k141_23_150, k141_41_306, k141_23_5, k141_134_134, k141_70_77, k141_116_16, k141_24_165, k141_101_213, k141_116_13, k141_116_14, k141_46_195, k141_26_49, k141_102_17, k141_116_268, k141_134_79, k141_41_290, k141_45_63, k141_102_15, k141_134_71, k141_102_18, k141_102_16, k141_102_14, k141_86_52, k141_86_51, k141_102_10